One subsystem of The Consensus Genome-Scale Metabolic Model of Yeast (hongzhonglu/digital_cell_course), a genome-scale metabolic model of Saccharomyces cerevisiae S288C: 12 reactions and 10 genes.

reaction | equation | compartment | EC | gene rule | PMID
NAD diphosphatase | H2O + NAD → AMP + 2 H+ + NMN | peroxisome | 3.6.1.22 | NPY1 | -
NAD kinase | ATP + NAD → ADP + H+ + NADP(+) | mitochondrion | 2.7.1.23, 2.7.1.86 | YEF1 or UTR1 or POS5 | 15978040
NADH kinase | ATP + NADH → ADP + H+ + NADPH | cytoplasm | 2.7.1.23, 2.7.1.86 | YEF1 or UTR1 | 15978040
NADH kinase mitochondrial | ATP + NADH → ADP + H+ + NADPH | mitochondrion | 2.7.1.23, 2.7.1.86 | YEF1 or UTR1 or POS5 | 15978040
NAPRtase | ATP + H+ + nicotinate + PRPP → ADP + diphosphate + nicotinic acid D-ribonucleotide + phosphate | mitochondrion | 6.3.4.21 | NPT1 | -
nicotinamidase | H2O + nicotinamide → ammonium + nicotinate | cytoplasm | 3.5.1.19 | PNC1 | -
NAPRtase | ATP + H+ + nicotinate + PRPP → ADP + diphosphate + nicotinic acid D-ribonucleotide + phosphate | cytoplasm | 6.3.4.21 | NPT1 | -
nicotinate-nucleotide adenylyltransferase | ATP + H+ + nicotinic acid D-ribonucleotide → deamido-NAD(+) + diphosphate | cytoplasm | 2.7.7.1, 2.7.7.18 | NMA2 or NMA1 | 15078171
NAD synthase | ATP + deamido-NAD(+) + H2O + L-glutamine → AMP + diphosphate + H+ + L-glutamate + NAD | cytoplasm | 6.3.5.1 | QNS1 | 12771147
nicotinate-nucleotide diphosphorylase (carboxylating) | 2 H+ + PRPP + quinolinate → carbon dioxide + diphosphate + nicotinic acid D-ribonucleotide | cytoplasm | 2.4.2.19 | BNA6 | -
nicotinate-nucleotide diphosphorylase (carboxylating) | 2 H+ + PRPP + quinolinate → carbon dioxide + diphosphate + nicotinic acid D-ribonucleotide | mitochondrion | 2.4.2.19 | BNA6 | -
deamino-NAD diphosphatase | H2O + deamido-NAD(+) → AMP + 2 H+ + nicotinic acid D-ribonucleotide | peroxisome | 3.6.1.22 | NPY1 | -

Subsystem: Nicotinate and nicotinamide metabolism